DL (cumbof/muODE): L-valine degradation II
Organism: an organism or community that the file does not name
24 reactions and 9 genes.

1. Ethanol:NAD+ oxidoreductase (rxn00543_c0), EC 1.1.1.1
   NAD + Ethanol ⇌ H+ + NADH + Acetaldehyde  (cytosol)
   Genes: CP102280_1_1227 or CP102280_1_1331 or CP102280_1_1912 or CP102280_1_2056 or CP102280_1_402 or CP102280_1_472

2. Glycerol:NAD+ oxidoreductase (rxn00763_c0), EC 1.1.1.1
   NAD + Glycerol ⇌ H+ + NADH + D-Glyceraldehyde  (cytosol)
   Genes: CP102280_1_1227 or CP102280_1_1331 or CP102280_1_159 or CP102280_1_1912 or CP102280_1_2056 or CP102280_1_34 or CP102280_1_402 or CP102280_1_472

3. L-Leucine:2-oxoglutarate aminotransferase (rxn00806_c0), EC 2.6.1.42
   2-Oxoglutarate + L-Leucine ⇌ L-Glutamate + 4MOP  (cytosol)
   Genes: CP102280_1_1015

4. L-Valine:2-oxoglutarate aminotransferase (rxn00903_c0), EC 2.6.1.42
   2-Oxoglutarate + L-Valine ⇌ L-Glutamate + 3-Methyl-2-oxobutanoate  (cytosol)
   Genes: CP102280_1_1015

5. L-Isoleucine:2-oxoglutarate aminotransferase (rxn01575_c0), EC 2.6.1.42
   2-Oxoglutarate + L-Isoleucine ⇌ L-Glutamate + 3MOP  (cytosol)
   Genes: CP102280_1_1015

6. (3S)-3-Methyl-2-oxopentanoate carboxy-lyase (rxn02748_c0), EC 4.1.1.72
   H+ + 3MOP → CO2 + 2-Methylbutanal  (cytosol)

7. Retinol:NAD+ oxidoreductase (rxn01530_c0), EC 1.1.1.1
   NAD + Retinol ⇌ H+ + NADH + Retinal  (cytosol)
   Genes: CP102280_1_1227 or CP102280_1_1331 or CP102280_1_1912 or CP102280_1_2056 or CP102280_1_402 or CP102280_1_472

8. (R)-Mevalonate:NAD+ oxidoreductase (rxn01608_c0), EC 1.1.1.1
   NADH + Mevaldate → NAD + Mevalonic acid  (cytosol)
   Genes: CP102280_1_1227 or CP102280_1_1331 or CP102280_1_1912 or CP102280_1_2056 or CP102280_1_402 or CP102280_1_472

9. Propane-1,3-diol:NAD+ 1-oxidoreductase (rxn01710_c0), EC 1.1.1.1
   H+ + NADH + Propanal ⇌ NAD + Optal  (cytosol)
   Genes: CP102280_1_1227 or CP102280_1_1331 or CP102280_1_1912 or CP102280_1_2056 or CP102280_1_402 or CP102280_1_472

10. Phenylethylalcohol:NAD+ oxidoreductase (rxn01902_c0), EC 1.1.1.1
   NAD + 2-phenylethanol ⇌ H+ + NADH + alpha-Tolualdehyde  (cytosol)
   Genes: CP102280_1_1227 or CP102280_1_1331 or CP102280_1_1912 or CP102280_1_2056 or CP102280_1_402 or CP102280_1_472

11. 4-Hydroxyphenylethanol:NAD+ oxidoreductase (rxn02996_c0), EC 1.1.1.1
   NAD + Tyrosol ⇌ H+ + NADH + 4-Hydroxyphenylacetaldehyde  (cytosol)
   Genes: CP102280_1_1227 or CP102280_1_1331 or CP102280_1_1912 or CP102280_1_2056 or CP102280_1_402 or CP102280_1_472

12. rxn03282 (rxn03282_c0), EC 1.1.1.1
   NAD + 5beta-Cholestane-3alpha,7alpha,26-triol ⇌ H+ + NADH + 3alpha,7alpha-Dihydroxy-5beta-cholestan-26-al  (cytosol)
   Genes: CP102280_1_1227 or CP102280_1_1331 or CP102280_1_1912 or CP102280_1_2056 or CP102280_1_402 or CP102280_1_472

13. 3,4-Dihydroxyphenylethyleneglycol:NAD+ oxidoreductase (rxn03333_c0), EC 1.1.1.1
   NAD + 3,4-Dihydroxyphenylethyleneglycol ⇌ H+ + NADH + 3,4-Dihydroxymandelaldehyde  (cytosol)
   Genes: CP102280_1_1227 or CP102280_1_1331 or CP102280_1_1912 or CP102280_1_2056 or CP102280_1_402 or CP102280_1_472

14. 3-Methylbutanol:NAD(P) oxidoreductase (rxn03955_c0), EC 1.1.1.1
   NAD + Isoamyl alcohol ⇌ H+ + NADH + 3-Methylbutanal  (cytosol)
   Genes: CP102280_1_1227 or CP102280_1_1331 or CP102280_1_1912 or CP102280_1_2056 or CP102280_1_402 or CP102280_1_472

15. 1-hydroxymethylnaphthalene:NAD+ oxidoreductase (rxn04726_c0), EC 1.1.1.1
   NAD + 1-Naphthalenemethanol ⇌ H+ + NADH + 1-Naphthaldehyde  (cytosol)
   Genes: CP102280_1_1227 or CP102280_1_1331 or CP102280_1_1912 or CP102280_1_2056 or CP102280_1_402 or CP102280_1_472

16. (2-naphthyl)methanol:NAD+ oxidoreductase (rxn04736_c0), EC 1.1.1.1
   NAD + (2-Naphthyl)methanol ⇌ H+ + NADH + 2-Naphthaldehyde  (cytosol)
   Genes: CP102280_1_1227 or CP102280_1_1331 or CP102280_1_1912 or CP102280_1_2056 or CP102280_1_402 or CP102280_1_472

17. Trichloroethanol:NAD+ oxidoreductase (rxn04908_c0), EC 1.1.1.1
   H+ + NADH + Chloral hydrate → H2O + NAD + Trichloroethanol  (cytosol)
   Genes: CP102280_1_1227 or CP102280_1_1331 or CP102280_1_1912 or CP102280_1_2056 or CP102280_1_402 or CP102280_1_472

18. alcophosphamide:NAD+ oxidoreductase (rxn11809_c0), EC 1.1.1.1
   H+ + NADH + Aldophosphamide ⇌ NAD + Alcophosphamide  (cytosol)
   Genes: CP102280_1_1227 or CP102280_1_1331 or CP102280_1_1912 or CP102280_1_2056 or CP102280_1_402 or CP102280_1_472

19. 2-phenyl-1,3-propanediol monocarbamate:NAD+ oxidoreductase (rxn11834_c0), EC 1.1.1.1
   NAD + 2-Phenyl-1,3-propanediol monocarbamate ⇌ H+ + NADH + 3-Carbamoyl-2-phenylpropionaldehyde  (cytosol)
   Genes: CP102280_1_1227 or CP102280_1_1331 or CP102280_1_1912 or CP102280_1_2056 or CP102280_1_402 or CP102280_1_472

20. 4-hydroxy-5-phenyltetrahydro-1,3-oxazin-2-one:NAD+ oxidoreductase (rxn11838_c0), EC 1.1.1.1
   NAD + 4-Hydroxy-5-phenyltetrahydro-1,3-oxazin-2-one ⇌ H+ + NADH + 5-Phenyl-1,3-oxazinane-2,4-dione  (cytosol)
   Genes: CP102280_1_1227 or CP102280_1_1331 or CP102280_1_1912 or CP102280_1_2056 or CP102280_1_402 or CP102280_1_472

21. 3-Methyl-2-oxobutanoate decarboxylase (rxn13203_c0), EC 4.1.1.72
   CO2 + 2-methylpropanal → H+ + 3-Methyl-2-oxobutanoate  (cytosol)

22. aldehyde dehydrogenase (isobutyl alcohol, NAD) (rxn13224_c0), EC 1.1.1.1
   H+ + NADH + 2-methylpropanal → NAD + Isobutyl alcohol  (cytosol)
   Genes: CP102280_1_1227 or CP102280_1_1331 or CP102280_1_1912 or CP102280_1_2056 or CP102280_1_402 or CP102280_1_472

23. trans-3-Chloro-2-propene-1-ol:NAD+ oxidoreductase (rxn14054_c0), EC 1.1.1.1
   NAD + trans-3-Chloro-2-propene-1-ol ⇌ H+ + NADH + 3-Chloroallyl aldehyde  (cytosol)
   Genes: CP102280_1_1227 or CP102280_1_1331 or CP102280_1_1912 or CP102280_1_2056 or CP102280_1_402 or CP102280_1_472

24. cis-3-Chloro-2-propene-1-ol:NAD+ oxidoreductase (rxn14089_c0), EC 1.1.1.1
   NAD + cis-3-Chloro-2-propene-1-ol ⇌ H+ + NADH + cis-3-Chloroallyl aldehyde  (cytosol)
   Genes: CP102280_1_1227 or CP102280_1_1331 or CP102280_1_1912 or CP102280_1_2056 or CP102280_1_402 or CP102280_1_472

Genes: CP102280_1_1227, CP102280_1_1331, CP102280_1_1912, CP102280_1_2056, CP102280_1_402, CP102280_1_472, CP102280_1_159, CP102280_1_34, CP102280_1_1015